mono-trans, poly-cis decaprenyl phosphate biosynthesis in an organism or community that the file does not name
Subsystem of GCA_006742065.1 (dienerlab/2026_strain_course), a genome-scale metabolic model of an organism or community that the file does not name. It holds 3 reactions and 1 gene.

reaction | equation | compartment | EC | gene rule | PMID
Isopentenyl-diphosphate delta3-delta2-isomerase | Isopentenyldiphosphate <=> DMAPP | cytosol | 5.3.3.2 | - | -
Dimethylallyl-diphosphate:isopentenyl-diphosphate | Isopentenyldiphosphate + DMAPP <=> PPi + H+ + Geranyldiphosphate | cytosol | 2.5.1.1 | AP019716_1_1415 | -
Isopentenyl phosphate isomerase | Isopentenyl phosphate <=> DMAP | cytosol | 5.3.3.2 | - | -